Propanoate metabolism in an organism or community that the file does not name
Subsystem of DvD_core_0616_SEED_model (TANG-Wentao/SRP_MetabolicModel), a genome-scale metabolic model of an organism or community that the file does not name. It holds 3 reactions and 4 genes.
The model file names no subsystems; reactions are grouped by the subsystem or pathway that their identifiers have in BiGG, VMH, KEGG or MetaCyc, so a group may be only a fragment of its pathway.

reaction | equation | compartment | EC | gene rule | PMID
rxn00985_c0: ATP propanoate phosphotransferase | ATP + Propionate → ADP + Propionyl phosphate | cytosol_0 | 2.7.2.1, 2.7.2.15 | DVUL_RS01780 | -
rxn04794_c0: propanoyl CoA formate C propanoyltransferase | 2-Oxobutyrate + CoA → Propionyl-CoA + Formate | cytosol_0 | 2.3.1.-, 2.3.1.54 | DVUL_RS05050 or DVUL_RS02555 | -
rxn00670_c0: propanoyl CoA phosphate propanoyltransferase | Propionyl-CoA + Phosphate → CoA + Propionyl phosphate | cytosol_0 | 2.3.1.-, 2.3.1.222, 2.3.1.8 | DVUL_RS01785 | -